Other Amino Acid Metabolism in an organism or community that the file does not name
Subsystem of SRR9220673.asm1 (Gibbons-Lab/2021_microbiome_course_data), a genome-scale metabolic model of an organism or community that the file does not name. It holds 3 reactions and 4 genes.
The model file names no subsystems; reactions are grouped by the subsystem or pathway that their identifiers have in BiGG, VMH, KEGG or MetaCyc, so a group may be only a fragment of its pathway.

1. 4 acetamidobutyrate deacetylase, EC 3.5.1.63
   4 Acetamidobutanoate + H2O → 4-Aminobutanoate + Acetate  (cytosol)

2. Amidase, EC 3.5.1.4
   Acetamide + H2O → Acetate + Ammonium  (cytosol)
   Genes: k141_26_16 or k141_321_3

3. Choline dehydrogenase, EC 1.1.1.1
   Choline + NAD+ → Betaine aldehyde + H+ + NADH  (cytosol)
   Genes: k141_407_20 or k141_68_66

Genes: k141_26_16, k141_321_3, k141_407_20, k141_68_66